187979.0 (lanl/friendlyNets): Pantothenate and CoA biosynthesis
Organism: Mitsuokella jalaludinii
12 reactions and 8 genes.
The model file names no subsystems; reactions are grouped by the subsystem or pathway that their identifiers have in BiGG, VMH, KEGG or MetaCyc, so a group may be only a fragment of its pathway.

1. CoA:apo-[acyl-carrier-protein] pantetheinephosphotransferase, EC 2.7.8.-, 2.7.8.7
   apo-ACP + CoA <-> Adenosine 3-5-bisphosphate + ACP  (cytosol)
   Genes: acpS [WP_226867578.1]

2. ATP:pantothenate 4'-phosphotransferase, EC 2.7.1.33
   ATP + PAN -> ADP + H+ + 4-phosphopantothenate  (cytosol)
   Genes: WP_270527819.1

3. (R)-4'-Phosphopantothenate:L-cysteine ligase, EC 6.3.2.5
   CTP + L-Cysteine + 4-phosphopantothenate -> (R)-4'-Phosphopantothenoyl-L-cysteine + PPi + CMP + 2 H+  (cytosol)
   Genes: WP_270528564.1

4. N-[(R)-4'-Phosphopantothenoyl]-L-cysteine carboxy-lyase, EC 4.1.1.36
   H+ + (R)-4'-Phosphopantothenoyl-L-cysteine -> CO2 + Phosphopantetheine  (cytosol)
   Genes: WP_270528564.1

5. ATP:pantetheine-4'-phosphate adenylyltransferase, EC 2.7.7.3
   Phosphopantetheine + ATP -> PPi + Dephospho-CoA  (cytosol)
   Genes: WP_270528891.1

6. ATP:dephospho-CoA 3'-phosphotransferase, EC 2.7.1.24
   Dephospho-CoA + ATP -> ADP + CoA + H+  (cytosol)
   Genes: WP_270528957.1

7. (R)-4'-Phosphopantothenate:L-cysteine ligase, EC 6.3.2.5, 6.3.2.51
   ATP + L-Cysteine + 4-phosphopantothenate -> PPi + AMP + 2 H+ + (R)-4'-Phosphopantothenoyl-L-cysteine  (cytosol)
   Genes: WP_270528564.1

8. ATP:pantothenate 4'-phosphotransferase, EC 2.7.1.33
   N-Pantothenoylcysteine + ATP -> ADP + H+ + (R)-4'-Phosphopantothenoyl-L-cysteine  (cytosol)
   Genes: WP_270527819.1

9. (R)-Pantoate:NADP+ 2-oxidoreductase, EC 1.1.1.169
   Pantoate + NADP <-> 2-Dehydropantoate + NADPH + H+  (cytosol)
   Genes: WP_270527922.1

10. ATP:pantothenate 4'-phosphotransferase, EC 2.7.1.33, 2.7.1.34
   Pantetheine + ATP -> ADP + H+ + Phosphopantetheine  (cytosol)
   Genes: WP_270527819.1

11. 2,3-Dihydroxy-3-methylbutanoate:NADP+ oxidoreductase (isomerizing), EC 1.1.1.86
   ALCTT + NADPH + H+ <-> NADP + 2,3-Dihydroxy-isovalerate  (cytosol)
   Genes: ilvC [WP_036377422.1]

12. 2,3-Dihydroxy-3-methylbutanoate hydro-lyase, EC 4.2.1.9
   2,3-Dihydroxy-isovalerate -> 3-Methyl-2-oxobutanoate + H2O  (cytosol)
   Genes: WP_270528295.1